Glycolysis and Gluconeogenesis in Borreliella burgdorferi B31
Subsystem of Borrelia burgdorferi B31 SEED model (ModelSEED/ProjectNotebooks), a genome-scale metabolic model of Borreliella burgdorferi B31. It holds 5 reactions and 6 genes.

1. D-Glyceraldehyde-3-phosphate:NAD+ oxidoreductase(phosphorylating) (rxn00781), EC 1.2.1.12
   NAD + Phosphate + Glyceraldehyde3-phosphate <-> NADH + 1,3-Bisphospho-D-glycerate  (cytosol)
   Genes: peg.441

2. ATP:3-phospho-D-glycerate 1-phosphotransferase (rxn01100), EC 2.7.2.3
   ATP + H+ + 3-Phosphoglycerate <-> ADP + 1,3-Bisphospho-D-glycerate  (cytosol)
   Genes: peg.440

3. 2-Phospho-D-glycerate 2,3-phosphomutase (rxn01106), EC 5.4.2.1
   2-Phospho-D-glycerate <-> 3-Phosphoglycerate  (cytosol)
   Genes: peg.1042

4. 2-Phospho-D-glycerate hydro-lyase (rxn00459), EC 4.2.1.11
   2-Phospho-D-glycerate <-> H2O + Phosphoenolpyruvate  (cytosol)
   Genes: peg.721

5. Pyrophosphate:D-fructose-6-phosphate 1-phosphotransferase (rxn00551), EC 2.7.1.90
   PPi + D-fructose-6-phosphate <-> Phosphate + H+ + D-fructose-1,6-bisphosphate  (cytosol)
   Genes: peg.1111 or peg.404

Genes: peg.441, peg.1042, peg.440, peg.721, peg.1111, peg.404